One subsystem of Path2Models BMID000000140359, a genome-scale metabolic model of Clostridium botulinum (strain Hall / ATCC 3502 / NCTC 13319 / Type A): 3 reactions and 9 genes.
The model assigns no subsystems; reactions are grouped by the KEGG pathway of their KEGG reaction, so a group may be only a fragment of its pathway. Arrows are two-way because the pipeline did not curate directions.

reaction | equation | compartment | EC | gene rule | PMID
5,10-Methylenetetrahydrofolate:glycine hydroxymethyltransferase | (6R)-5,10-methylenetetrahydrofolate + H2O + glycine <=> L-serine + (6S)-5,6,7,8-tetrahydrofolate | intracellular | 2.1.2.1 | CLC_2467 or CLC_0750 or MetaCyc_GIWX_2430_MONOMER | -
L-aspartate:ammonia ligase (AMP-forming) | H(+) + diphosphate(3-) + AMP + L-asparagine zwitterion <=> NH4(+) + ATP + L-aspartate(1-) | intracellular | 6.3.1.1, 6.3.5.4 | CLC_1538 or CLC_2372 or CLC_2579 or MetaCyc_GIWX_2543_MONOMER or MetaCyc_GIWX_1507_MONOMER | -
L-Asparagine amidohydrolase | NH4(+) + L-aspartate(1-) <=> L-asparagine zwitterion + H2O | intracellular | 3.5.1.1, 3.5.1.38, 3.5.5.4 | CLC_2372 or CLC_1538 or CLC_2579 or MetaCyc_GIWX_2336_MONOMER | -

Subsystem: Cyanoamino acid metabolism